# Degradation of aromatic compounds - Brucella melitensis M5-90
KEGG pathway bmg01220
Organism: Brucella melitensis M5-90 (Prokaryotes > Bacteria > Alphaproteobacteria > Brucella)
Derived from the reference map by orthology, which does not show that the pathway is active here.
Class: Pathway map

Reactions:
- Catechol => 2-Hydroxymuconate semialdehyde. Catechol + Oxygen <=> 2-Hydroxymuconate semialdehyde (R00816, EC 1.13.11.2). Catalysed by catechol 2,3-dioxygenase: BM590_A0854.
- 4-Methylcatechol => 2-Hydroxy-5-methyl-cis,cis-muconic semialdehyde. 4-Methylcatechol + Oxygen <=> 2-Hydroxy-5-methyl-cis,cis-muconic semialdehyde (R05295, EC 1.13.11.2). Catalysed by catechol 2,3-dioxygenase: BM590_A0854.
- trans-Cinnamate => cis-3-(3-Carboxyethenyl)-3,5-cyclohexadiene-1,2-diol. trans-Cinnamate + Oxygen + NADH + H+ <=> cis-3-(3-Carboxyethenyl)-3,5-cyclohexadiene-1,2-diol + NAD+ (R06783, EC 1.14.12.19). Catalysed by 3-phenylpropionate/trans-cinnamate dioxygenase ferredoxin reductase component: BM590_B0695.
- 2-Hydroxy-5-carboxymethylmuconate semialdehyde => 5-Carboxymethyl-2-hydroxymuconate. 2-Hydroxy-5-carboxymethylmuconate semialdehyde + NAD+ + H2O <=> 5-Carboxymethyl-2-hydroxymuconate + NADH + H+ (R04418, EC 1.2.1.60). Catalysed by 5-carboxymethyl-2-hydroxymuconic-semialdehyde dehydrogenase: hpaE (BM590_B1140).
- 5-Carboxymethyl-2-hydroxymuconate <=> 5-Carboxy-2-oxohept-3-enedioate (R04379, EC 5.3.3.10). Catalysed by 5-carboxymethyl-2-hydroxymuconate isomerase: BM590_B1141.
- 2-Oxo-2,3-dihydrofuran-5-acetate => 3-Oxoadipate. 2-Oxo-2,3-dihydrofuran-5-acetate + H2O <=> 3-Oxoadipate (R02991, EC 3.1.1.24). Catalysed by 3-oxoadipate enol-lactonase: pcaD (BM590_B0612).
- 3,4-Dihydroxybenzoate => 3-Carboxy-cis,cis-muconate. 3,4-Dihydroxybenzoate + Oxygen <=> 3-Carboxy-cis,cis-muconate (R01631, EC 1.13.11.3). Catalysed by protocatechuate 3,4-dioxygenase, alpha subunit: BM590_B0615; protocatechuate 3,4-dioxygenase, beta subunit: BM590_B0614.
- 3-Carboxy-cis,cis-muconate => 2-Carboxy-2,5-dihydro-5-oxofuran-2-acetate. 2-Carboxy-2,5-dihydro-5-oxofuran-2-acetate <=> 3-Carboxy-cis,cis-muconate (R03307, EC 5.5.1.2). Catalysed by 3-carboxy-cis,cis-muconate cycloisomerase: pcaB (BM590_B0616).
- 2-Carboxy-2,5-dihydro-5-oxofuran-2-acetate => 2-Oxo-2,3-dihydrofuran-5-acetate. 2-Carboxy-2,5-dihydro-5-oxofuran-2-acetate <=> 2-Oxo-2,3-dihydrofuran-5-acetate + CO2 (R03470, EC 4.1.1.44). Catalysed by 4-carboxymuconolactone decarboxylase: pcaC (BM590_B0613).
- 4-Hydroxybenzoate => 3,4-Dihydroxybenzoate. 4-Hydroxybenzoate + Oxygen + NADPH + H+ <=> 3,4-Dihydroxybenzoate + NADP+ + H2O (R01298, EC 1.14.13.2). Catalysed by p-hydroxybenzoate 3-monooxygenase: pobA (BM590_B0610).
- 2,3-Dihydroxytoluene => 2-Hydroxy-6-keto-2,4-heptadienoate. 2,3-Dihydroxytoluene + Oxygen <=> 2-Hydroxy-6-keto-2,4-heptadienoate (R04089, EC 1.13.11.2). Catalysed by catechol 2,3-dioxygenase: BM590_A0854.
- Phenol => 4-Hydroxybenzoate. 4-Hydroxybenzoate <=> Phenol + CO2 (R01238, EC 4.1.1.61). Catalysed by flavin prenyltransferase: BM590_B0287.
- 3-Vinylcatechol => 2-Hydroxy-6-oxoocta-2,4,7-trienoate. 3-Vinylcatechol + Oxygen <=> 2-Hydroxy-6-oxoocta-2,4,7-trienoate (R05404, EC 1.13.11.2). Catalysed by catechol 2,3-dioxygenase: BM590_A0854.
- Phenylpropanoate => cis-3-(Carboxy-ethyl)-3,5-cyclo-hexadiene-1,2-diol. Phenylpropanoate + Oxygen + NADH + H+ <=> cis-3-(Carboxy-ethyl)-3,5-cyclo-hexadiene-1,2-diol + NAD+ (R06782, EC 1.14.12.19). Catalysed by 3-phenylpropionate/trans-cinnamate dioxygenase ferredoxin reductase component: BM590_B0695.
- 1-Hydroxymethylnaphthalene => 1-Naphthaldehyde. 1-Hydroxymethylnaphthalene + NAD+ <=> 1-Naphthaldehyde + NADH + H+ (R06917, EC 1.1.1.1). Catalysed by S-(hydroxymethyl)glutathione dehydrogenase / alcohol dehydrogenase: BM590_A0133; alcohol dehydrogenase, propanol-preferring: BM590_A0210, BM590_A1059.
- (2-Naphthyl)methanol => 2-Naphthaldehyde. (2-Naphthyl)methanol + NAD+ <=> 2-Naphthaldehyde + NADH + H+ (R06927, EC 1.1.1.1). Catalysed by S-(hydroxymethyl)glutathione dehydrogenase / alcohol dehydrogenase: BM590_A0133; alcohol dehydrogenase, propanol-preferring: BM590_A0210, BM590_A1059.
